SRR9220153.asm1 (Gibbons-Lab/2021_microbiome_course_data): One carbon pool by folate
Organism: an organism or community that the file does not name
3 reactions and 5 genes.
The model file names no subsystems; reactions are grouped by the subsystem or pathway that their identifiers have in BiGG, VMH, KEGG or MetaCyc, so a group may be only a fragment of its pathway.

reaction | equation | compartment | EC | gene rule | PMID
DHFR2i: Dihydrofolate reductase (NAD+) | 7,8-Dihydrofolate + H+ + Nicotinamide adenine dinucleotide - reduced -> Nicotinamide adenine dinucleotide + 5,6,7,8-Tetrahydrofolate | cytosol | 1.5.1.3 | k141_292_47 or k141_297_63 | -
GCCb: Glycine cleavage complex | S Aminomethyldihydrolipoylprotein CH6NS2X + 5,6,7,8-Tetrahydrofolate -> Dihydrolipolprotein H2S2X + 5,10-Methylenetetrahydrofolate + Ammonium | cytosol | 2.1.2.10 | k141_78_21 or (k141_78_21 and k141_78_22) | -
FGFT_1 | N1-(5-Phospho-D-ribosyl)glycinamide + H2O + 5,10-Methenyltetrahydrofolate -> N2-Formyl-N1-(5-phospho-D-ribosyl)glycinamide + 2 H+ + 5,6,7,8-Tetrahydrofolate | cytosol | - | k141_146_43 | -

Genes: k141_292_47, k141_297_63, k141_146_43, k141_78_21, k141_78_22